Fatty Acid Degradation in Neisseria cinerea
Subsystem of 483.11 (emmamglass/ProbioticsAndWomensHealth), a genome-scale metabolic model of Neisseria cinerea. It holds 6 reactions and 6 genes.
The model file names no subsystems; reactions are grouped by the subsystem or pathway that their identifiers have in BiGG, VMH, KEGG or MetaCyc, so a group may be only a fragment of its pathway.
Gene identifiers with a prefix, such as fnu:FN1424, appear to be sequence matches in KEGG and can belong to other species.

reaction | equation | compartment | EC | gene rule | PMID
Butanoyl-CoA:oxygen 2-oxidoreductase | FAD + Butyryl-CoA <=> Crotonyl-CoA + FADH2 | cytosol | 1.3.3.6, 1.3.8.1, 1.3.99.- | fnu:FN1424 or sphz:E3D81_05400 | -
Probable Enoyl-Coa Hydratase/Isomerase | H2O + Crotonyl-CoA <=> (S)-3-Hydroxybutyryl-CoA | cytosol | 4.2.1.-, 4.2.1.17, 4.2.1.55 | dex:HWD60_13890 | -
primary_alcohol:NAD+ oxidoreductase | 1-Alcohol + NAD <=> RCHO + NADH + H+ | cytosol | 1.1.1.1, 1.1.1.71 | ncz:NCTC10294_00197 or ncz:NCTC10294_00817 or std:SPPN_10495 | -
Lauroyl-CoA:(acceptor) 2,3-oxidoreductase | FADH2 + (2E)-Dodecenoyl-CoA => Lauroyl-CoA + FAD | cytosol | 1.3.3.6, 1.3.99.-, 1.3.99.13 | sphz:E3D81_05400 | -
Octanoyl-CoA:oxygen 2-oxidoreductase | FADH2 + (2E)-Octenoyl-CoA => Octanoyl-CoA + FAD | cytosol | 1.3.3.6, 1.3.99.-, 1.3.99.13 | sphz:E3D81_05400 | -
Decanoyl-CoA:(acceptor) 2,3-oxidoreductase | FADH2 + (2E)-Decenoyl-CoA => Decanoyl-CoA + FAD | cytosol | 1.3.3.6, 1.3.99.-, 1.3.99.13 | sphz:E3D81_05400 | -

Genes: fnu:FN1424, sphz:E3D81_05400, ncz:NCTC10294_00197, ncz:NCTC10294_00817, std:SPPN_10495, dex:HWD60_13890